Pathway: Fructose and mannose metabolism - Bacillus cereus FRI-35
KEGG pathway bcer00051
Organism: Bacillus cereus FRI-35 (Prokaryotes > Bacteria > Bacilli > Bacillus)
The steps and any description are KEGG's general ones. This genome's genes are matched to them by orthology.
Class: Metabolism > Carbohydrate metabolism

[GDP-Man biosynthesis, Man => GDP-Man (module M01015, partly present)]
(1) D-Mannose => D-Mannose 6-phosphate. Reaction R01326. No gene is listed for this step.
(2) D-Mannose 6-phosphate <=> D-Mannose 1-phosphate (R01818, EC 5.4.2.8). Catalysed by mannose-1-phosphate guanylyltransferase / phosphomannomutase: BCK_13835.
(3) D-Mannose 1-phosphate => GDP-mannose. GTP + D-Mannose 1-phosphate <=> Diphosphate + GDP-mannose (R00885, EC 2.7.7.13). Catalysed by mannose-1-phosphate guanylyltransferase / phosphomannomutase: BCK_13835.

[Further reactions]
* D-Fructose 6-phosphate => D-Fructose 1,6-bisphosphate. ATP + D-Fructose 6-phosphate <=> ADP + D-Fructose 1,6-bisphosphate (R00756, EC 2.7.1.11). Catalysed by 6-phosphofructokinase 1: BCK_12225.
* D-Fructose 1,6-bisphosphate => D-Fructose 6-phosphate. D-Fructose 1,6-bisphosphate + H2O <=> D-Fructose 6-phosphate + Orthophosphate (R00762, EC 3.1.3.11). Catalysed by fructose-1,6-bisphosphatase II: glpX (BCK_08685), BCK_10450.
* D-Fructose 1,6-bisphosphate <=> D-Glyceraldehyde 3-phosphate. D-Fructose 1,6-bisphosphate <=> Glycerone phosphate + D-Glyceraldehyde 3-phosphate (R01068, EC 4.1.2.13). Catalysed by fructose-bisphosphate aldolase, class II: BCK_08675, BCK_22275.
* D-Glyceraldehyde 3-phosphate <=> Glycerone phosphate (R01015, EC 5.3.1.1). Catalysed by triosephosphate isomerase (TIM): tpiA (BCK_09715).
* D-Fructose 1-phosphate <=> Glycerone phosphate + D-Glyceraldehyde (R02568, EC 4.1.2.13). Catalysed by fructose-bisphosphate aldolase, class II: BCK_08675, BCK_22275.
* D-Fructose 1-phosphate => D-Fructose 1,6-bisphosphate. ATP + D-Fructose 1-phosphate <=> ADP + D-Fructose 1,6-bisphosphate (R13203, EC 2.7.1.56). Catalysed by 1-phosphofructokinase: BCK_16655.
* D-Fructose => D-Fructose 1-phosphate. Protein N(pi)-phospho-L-histidine + D-Fructose <=> Protein histidine + D-Fructose 1-phosphate (R03232, EC 2.7.1.202). Catalysed by fructose PTS system EIIBC or EIIC component: BCK_16660.
* L-Fuculose 1-phosphate => (S)-Lactaldehyde + Glycerone phosphate. L-Fuculose 1-phosphate <=> Glycerone phosphate + (S)-Lactaldehyde (R02262, EC 4.1.2.17). Catalysed by L-fuculose-phosphate aldolase: BCK_06155.
* D-Allose 6-phosphate <=> D-Allulose 6-phosphate (R09030, EC 5.3.1.6). Catalysed by ribose 5-phosphate isomerase B: BCK_08770.
